A KEGG organism pathway
Organism: Leifsonia sp. ZF2019 (Prokaryotes > Bacteria > Actinomycetota > Leifsonia)
Projected from a reference pathway through KEGG orthologs, so not all of it need apply to this organism.
Only part of this genome's gene assignments is listed here.

[Reactions]
L-Arginine => L-Arginyl-tRNA(Arg). ATP + L-Arginine + tRNA(Arg) <=> AMP + Diphosphate + L-Arginyl-tRNA(Arg) (R03646, EC 6.1.1.19). Catalysed by arginyl-tRNA synthetase: IT072_07380.
L-Asparaginyl-tRNA(Asn) => L-Aspartyl-tRNA(Asn). L-Asparaginyl-tRNA(Asn) + L-Glutamate + Orthophosphate + ADP <=> L-Aspartyl-tRNA(Asn) + L-Glutamine + ATP + H2O (R04212, EC 6.3.5.6). Catalysed by aspartyl-tRNA(Asn)/glutamyl-tRNA(Gln) amidotransferase subunit A: gatA (IT072_09420); aspartyl-tRNA(Asn)/glutamyl-tRNA(Gln) amidotransferase subunit B: gatB (IT072_09425); aspartyl-tRNA(Asn)/glutamyl-tRNA(Gln) amidotransferase subunit C: gatC (IT072_09415).
L-Cysteine => L-Cysteinyl-tRNA(Cys). ATP + L-Cysteine + tRNA(Cys) <=> AMP + Diphosphate + L-Cysteinyl-tRNA(Cys) (R03650, EC 6.1.1.16). Catalysed by cysteinyl-tRNA synthetase: IT072_15265.
Glutaminyl-tRNA => L-Glutamyl-tRNA(Gln). Glutaminyl-tRNA + L-Glutamate + Orthophosphate + ADP <=> L-Glutamyl-tRNA(Gln) + L-Glutamine + ATP + H2O (R03905, EC 6.3.5.7). Catalysed by aspartyl-tRNA(Asn)/glutamyl-tRNA(Gln) amidotransferase subunit A: gatA; aspartyl-tRNA(Asn)/glutamyl-tRNA(Gln) amidotransferase subunit B: gatB; aspartyl-tRNA(Asn)/glutamyl-tRNA(Gln) amidotransferase subunit C: gatC.
Glycine => Glycyl-tRNA(Gly). ATP + Glycine + tRNA(Gly) <=> AMP + Diphosphate + Glycyl-tRNA(Gly) (R03654, EC 6.1.1.14). Catalysed by glycyl-tRNA synthetase: IT072_00710.
L-Lysine => L-Lysyl-tRNA. ATP + L-Lysine + tRNA(Lys) <=> AMP + Diphosphate + L-Lysyl-tRNA (R03658, EC 6.1.1.6). Catalysed by lysyl-tRNA synthetase, class II: lysS (IT072_16835).
L-Methionine => L-Methionyl-tRNA. ATP + L-Methionine + tRNA(Met) <=> AMP + Diphosphate + L-Methionyl-tRNA (R03659, EC 6.1.1.10). Catalysed by methionyl-tRNA synthetase: IT072_14245.
L-Methionyl-tRNA + 10-Formyltetrahydrofolate <=> Tetrahydrofolate + N-Formylmethionyl-tRNA (R03940, EC 2.1.2.9). Catalysed by methionyl-tRNA formyltransferase: fmt (IT072_11585).
L-Phenylalanine => L-Phenylalanyl-tRNA(Phe). ATP + L-Phenylalanine + tRNA(Phe) <=> AMP + Diphosphate + L-Phenylalanyl-tRNA(Phe) (R03660, EC 6.1.1.20). Catalysed by phenylalanyl-tRNA synthetase alpha chain: pheS (IT072_06405); phenylalanyl-tRNA synthetase beta chain: IT072_06410.
L-Serine => L-Seryl-tRNA(Ser). ATP + L-Serine + tRNA(Ser) <=> AMP + Diphosphate + L-Seryl-tRNA(Ser) (R03662, EC 6.1.1.11). Catalysed by seryl-tRNA synthetase: serS (IT072_01435).
L-Tryptophan => L-Tryptophanyl-tRNA(Trp). ATP + L-Tryptophan + tRNA(Trp) <=> AMP + Diphosphate + L-Tryptophanyl-tRNA(Trp) (R03664, EC 6.1.1.2). Catalysed by tryptophanyl-tRNA synthetase: trpS (IT072_05620).
L-Valine => L-Valyl-tRNA(Val). ATP + L-Valine + tRNA(Val) <=> AMP + Diphosphate + L-Valyl-tRNA(Val) (R03665, EC 6.1.1.9). Catalysed by valyl-tRNA synthetase: valS (IT072_09880).
L-Serine => L-Seryl-tRNA(Sec). ATP + L-Serine + tRNA(Sec) <=> AMP + Diphosphate + L-Seryl-tRNA(Sec) (R08218, EC 6.1.1.11). Catalysed by seryl-tRNA synthetase: serS.

[Other genes on the map]
IT072_11870: tRNA-Cys [K14222]

This pathway is Aminoacyl-tRNA biosynthesis - Leifsonia sp. ZF2019.
KEGG pathway leiz00970
Class: Genetic Information Processing > Translation
